SRR9205606.asm1 (Gibbons-Lab/2021_microbiome_course_data): NAD Metabolism
Organism: an organism or community that the file does not name
5 reactions and 3 genes.
The model file names no subsystems; reactions are grouped by the subsystem or pathway that their identifiers have in BiGG, VMH, KEGG or MetaCyc, so a group may be only a fragment of its pathway.

1. Nicotinate-mononucleotide adenylyltransferase, EC 6.3.5.1
   ATP + Deamino-NAD+ + L-Glutamine + H2O -> AMP + L-Glutamate + H+ + NAD+ + Diphosphate  (cytosol)
   Genes: k141_27_35

2. Nicotinamide ribonucleotide phosphohydrolase, EC 3.1.3.-, 3.1.3.5
   H2O + NMN -> Phosphate + N Ribosylnicotinamide  (cytosol)
   Genes: k141_87_216

3. Purine nucleoside phosphorylase, EC 2.4.2.1
   Phosphate + N Ribosylnicotinamide <-> H+ + Nicotinamide + Alpha-D-Ribose 1-phosphate  (cytosol)
   Genes: k141_13_27

4. Nucleotide phosphatase, EC 2.4.2.1
   H+ + Nicotinate + Alpha-D-Ribose 1-phosphate -> Nicotinate D-ribonucleoside + Phosphate  (cytosol)
   Genes: k141_13_27

5. 5'-nucleotidase, EC 3.1.3.-, 3.1.3.5
   H2O + Nicotinate D-ribonucleotide -> Nicotinate D-ribonucleoside + Phosphate  (cytosol)
   Genes: k141_87_216